Tyrosine metabolism in Escherichia coli PA19
Subsystem of AGORA2 Escherichia coli PA19, a genome-scale metabolic model of Escherichia coli PA19, version 2.01. It holds 5 reactions and 6 genes.

- L-Arogenate + NAD+ ⇌ CO2 + NADH + L-tyrosine in the cytosol. Arogenate dehydrogenase (NAD+) (EC 1.3.1.43), encoded by 1051351.3.3234_10_23.peg.
- S-Adenosyl-L-methionine + NADPH + L-tyrosine ⇌ 5-Deoxyadenosine + H+ + Iminoglycine + L-methionine + NADP+ + p-Cresol in the cytosol. 2-iminoacetate synthase, encoded by 1051351.3.4811.peg.
- 2-Oxoglutarate + L-tyrosine ⇌ 3-(4-hydroxyphenyl)pyruvate + L-glutamate in the cytosol. Tyrosine Transaminase (EC 2.6.1.1, 2.6.1.5, 2.6.1.57, 2.6.1.9), encoded by 1051351.3.1110_21.peg or 1051351.3.2530_20.peg or 1051351.3.4894_16.peg.
- NAD+ + Prephenate → 3-(4-hydroxyphenyl)pyruvate + CO2 + NADH in the cytosol. prephenate dehydrogenase (EC 1.3.1.12), encoded by 1051351.3.3234_10_23.peg.
- NADP+ + Prephenate → 3-(4-hydroxyphenyl)pyruvate + CO2 + NADPH in the cytosol. PrephenateNADP+ oxidoreductase(decarboxylating) (EC 1.3.1.13), encoded by BB98_RS09095.